One subsystem of Model Exported from COBRA Toolbox (emilpaulitz/PCM), a genome-scale metabolic model of an organism or community that the file does not name: 11 reactions and 2 genes.

reaction | equation | compartment | EC | gene rule | PMID
chorismate hydroxymutase | 2 H+, proton + Chorismate -> Isochorismate | chloroplast | - | ATTul_0_1G27580 | -
chorismate hydroxymutase (reversible) | Isochorismate -> 2 H+, proton + Chorismate | chloroplast | - | ATTul_0_1G27580 | -
chorismate hydroxymutase | 2 H+, proton + Chorismate -> Isochorismate | chloroplast | - | ATTul_0_1G67220 | -
chorismate hydroxymutase (reversible) | Isochorismate -> 2 H+, proton + Chorismate | chloroplast | - | ATTul_0_1G67220 | -
O-succinylbenzoate:CoA ligase (AMP-forming) | Adenosine 5-triphosphate + 3 H+, proton + 2-Succinylbenzoate + CoA -> Adenosine 5-monophosphate + Diphosphate, Pyrophosphate + 2-Succinylbenzoyl-CoA | chloroplast | - | - | -
4-(2-carboxyphenyl)-4-oxobutanoyl-CoA dehydratase (cyclizing) | 2-Succinylbenzoyl-CoA -> H2O, water + 1,4-Dihydroxy-2-naphthoyl-CoA | chloroplast | - | - | -
1,4-dihydroxy-2-naphthoyl-CoA hydrolase | H2O, water + 1,4-Dihydroxy-2-naphthoyl-CoA -> 4 H+, proton + 1,4-Dihydroxy-2-naphthoate + CoA | chloroplast | - | - | -
1,4-dihydroxy-2-naphthoyl-CoA hydrolase (reversible) | 4 H+, proton + 1,4-Dihydroxy-2-naphthoate + CoA -> H2O, water + 1,4-Dihydroxy-2-naphthoyl-CoA | chloroplast | - | - | -
2-succinyl-5-enolpyruvyl-6-hydroxy-3-cyclohexene-1-carboxylate synthase | alpha-Ketoglutarate, 2-Oxoglutarate + 2 H+, proton + Isochorismate -> 2-Succinyl-5-enolpyruvyl-6-hydroxy-3-cyclohexene-1-carboxylate + CO2, carbon dioxide | chloroplast | - | - | -
2-succinyl-6-hydroxy-2,4-cyclohexadiene-1-carboxylate synthase | 2-Succinyl-5-enolpyruvyl-6-hydroxy-3-cyclohexene-1-carboxylate -> Pyruvate + H+, proton + (1R,6R)-6-Hydroxy-2-succinylcyclohexa-2,4-diene-1-carboxylate | chloroplast | - | - | -
(1R,6R)-6-hydroxy-2-succinylcyclohexa-2,4-diene-1-carboxylate hydrolyase (2-succinylbenzoate-forming) | (1R,6R)-6-Hydroxy-2-succinylcyclohexa-2,4-diene-1-carboxylate -> H2O, water + 2-Succinylbenzoate | chloroplast | - | - | -

Subsystem: MetaCyc:2-carboxy-1,4-naphthoquinol biosynthesis